ANDROGEN AND ESTROGEN SYNTHESIS AND METABOLISM in Homo sapiens
Subsystem of Block_7_Print_Model (tkn-tub/bioelectrodynamics), a genome-scale metabolic model of Homo sapiens. It holds 9 reactions and 5 genes.
The model file names no subsystems; reactions are grouped by the subsystem or pathway that their identifiers have in BiGG, VMH, KEGG or MetaCyc, so a group may be only a fragment of its pathway.

- 17Beta-Estradiol-3,4-Semiquinone + 2 Water => Hydrogen Peroxide + 4-Hydroxyestradiol in the cytoplasm. Peroxidase (EC 1.11.1.7, 1.11.1.8, 1.11.2.2), encoded by MPO or TPO or PRDX6 or LPO or EPX.
- 17Beta-Estradiol-3,4-Semiquinone + 2 Water => Hydrogen Peroxide + 4-Hydroxyestradiol in the lysosome. Peroxidase (EC 1.11.1.7, 1.11.1.8, 1.11.2.2), encoded by MPO or TPO or PRDX6 or LPO or EPX.
- Estrone + Proton + Nicotinamide Adenine Dinucleotide Phosphate - Reduced + Oxygen => 2-Hydroxyestrone + Water + Nicotinamide Adenine Dinucleotide Phosphate in the cytoplasm. Quinine 3-Monooxygenase (EC 1.14.13.67), no gene assigned.
- 2-Hydroxyestrone + S-Adenosyl-L-Methionine => 2-Methoxyestrone + S-Adenosyl-L-Homocysteine + Proton in the cytoplasm. Catechol O-Methyltransferase (EC 2.1.1.6), no gene assigned.
- Estradiol + Proton + Nicotinamide Adenine Dinucleotide Phosphate - Reduced + Oxygen => Water + 4-Hydroxyestradiol + Nicotinamide Adenine Dinucleotide Phosphate in the cytoplasm. Quinine 3-Monooxygenase (EC 1.14.13.67), no gene assigned.
- Estrone + Proton + Nicotinamide Adenine Dinucleotide Phosphate - Reduced + Oxygen => 16Alpha-Hydroxyestrone + Water + Nicotinamide Adenine Dinucleotide Phosphate in the cytoplasm. Unspecific Monooxygenase (EC 1.14.14.1), no gene assigned.
- Estradiol + Proton + Nicotinamide Adenine Dinucleotide Phosphate - Reduced + Oxygen => 2-Hydroxyestradiol + Water + Nicotinamide Adenine Dinucleotide Phosphate in the cytoplasm. Unspecific Monooxygenase (EC 1.14.14.1), no gene assigned.
- 2-Hydroxyestradiol + S-Adenosyl-L-Methionine => 2-Methoxyestradiol-17Beta + S-Adenosyl-L-Homocysteine + Proton in the cytoplasm. Catechol O-Methyltransferase (EC 2.1.1.6), no gene assigned.
- 5Alpha-Androstane-3Alpha,17Beta-Diol + Nicotinamide Adenine Dinucleotide Phosphate => 17Beta-Hydroxy-5Alpha-Androstan-3-One + Proton + Nicotinamide Adenine Dinucleotide Phosphate - Reduced in the cytoplasm. 3Alpha-Hydroxysteroid 3-Dehydrogenase (Si-Specific) (EC 1.1.1.50), no gene assigned.